A KEGG organism pathway
Organism: Aggregatibacter actinomycetemcomitans D7S-1 (Prokaryotes > Bacteria > other Gammaproteobacteria > Aggregatibacter)
Projected from a reference pathway through KEGG orthologs, so not all of it need apply to this organism.

[Reaction sequence 1 (genes listed for only part of it)]
(1) GTP => Formamidopyrimidine nucleoside triphosphate. GTP + H2O <=> Formamidopyrimidine nucleoside triphosphate (R00428, EC 3.5.4.16). Catalysed by GTP cyclohydrolase IA: folE (D7S_02220).
(2) Formamidopyrimidine nucleoside triphosphate => 2,5-Diaminopyrimidine nucleoside triphosphate. Formamidopyrimidine nucleoside triphosphate + H2O <=> 2,5-Diaminopyrimidine nucleoside triphosphate + Formate (R05046, EC 3.5.4.16). Catalysed by GTP cyclohydrolase IA: folE.
(3) 2,5-Diaminopyrimidine nucleoside triphosphate <=> 2,5-Diamino-6-(5'-triphosphoryl-3',4'-trihydroxy-2'-oxopentyl)-amino-4-oxopyrimidine (R05048, EC 3.5.4.16). Catalysed by GTP cyclohydrolase IA: folE.
(4) 2,5-Diamino-6-(5'-triphosphoryl-3',4'-trihydroxy-2'-oxopentyl)-amino-4-oxopyrimidine => 7,8-Dihydroneopterin 3'-triphosphate. 7,8-Dihydroneopterin 3'-triphosphate + H2O <=> 2,5-Diamino-6-(5'-triphosphoryl-3',4'-trihydroxy-2'-oxopentyl)-amino-4-oxopyrimidine (R04639, EC 3.5.4.16). Catalysed by GTP cyclohydrolase IA: folE.
(5) 7,8-Dihydroneopterin 3'-triphosphate => Dihydroneopterin phosphate. 7,8-Dihydroneopterin 3'-triphosphate + H2O <=> Dihydroneopterin phosphate + Diphosphate (R04638, EC 3.6.1.67). Catalysed by dihydroneopterin triphosphate diphosphatase: D7S_00637.
(6) Dihydroneopterin phosphate => 7,8-Dihydroneopterin. Reaction R04621. No gene is listed for this step.
(7) 7,8-Dihydroneopterin => 6-(Hydroxymethyl)-7,8-dihydropterin. 7,8-Dihydroneopterin <=> Glycolaldehyde + 6-(Hydroxymethyl)-7,8-dihydropterin (R03504, EC 4.1.2.25). Catalysed by 7,8-dihydroneopterin aldolase/epimerase/oxygenase: D7S_01912.
(8) 6-(Hydroxymethyl)-7,8-dihydropterin => 6-Hydroxymethyl-7,8-dihydropterin diphosphate. ATP + 6-(Hydroxymethyl)-7,8-dihydropterin <=> AMP + 6-Hydroxymethyl-7,8-dihydropterin diphosphate (R03503, EC 2.7.6.3). Catalysed by 2-amino-4-hydroxy-6-hydroxymethyldihydropteridine diphosphokinase: D7S_00326.
(9) From the product of step 7: 6-(Hydroxymethyl)-7,8-dihydropterin => Dihydropteroate. 6-(Hydroxymethyl)-7,8-dihydropterin + 4-Aminobenzoate <=> Dihydropteroate + H2O (R03066, EC 2.5.1.15). Catalysed by dihydropteroate synthase: folP (D7S_02244).
(10) From the product of step 8: 6-Hydroxymethyl-7,8-dihydropterin diphosphate => Dihydropteroate. 6-Hydroxymethyl-7,8-dihydropterin diphosphate + 4-Aminobenzoate <=> Diphosphate + Dihydropteroate (R03067, EC 2.5.1.15). Catalysed by dihydropteroate synthase: folP.
(11) Dihydropteroate => Dihydrofolate. ATP + Dihydropteroate + L-Glutamate <=> ADP + Orthophosphate + Dihydrofolate (R02237, EC 6.3.2.12, 6.3.2.17). Catalysed by dihydrofolate synthase / folylpolyglutamate synthase: D7S_02353.
(12) Dihydrofolate <=> Tetrahydrofolate. Tetrahydrofolate + NAD+ <=> Dihydrofolate + NADH + H+ (R00936, EC 1.5.1.3). Catalysed by dihydrofolate reductase: D7S_01169. Alternatively: Tetrahydrofolate + NADP+ <=> Dihydrofolate + NADPH + H+ (R00939, EC 1.5.1.3). Catalysed by dihydrofolate reductase: D7S_01169.

[Reaction sequence 2]
(1) GTP => Formamidopyrimidine nucleoside triphosphate. Reaction R00428 (folE), as in step 1 of reaction sequence 1.
(2) Formamidopyrimidine nucleoside triphosphate => 2,5-Diaminopyrimidine nucleoside triphosphate. Reaction R05046 (folE), as in step 2 of reaction sequence 1.
(3) 2,5-Diaminopyrimidine nucleoside triphosphate => 2,5-Diamino-6-(5'-triphosphoryl-3',4'-trihydroxy-2'-oxopentyl)-amino-4-oxopyrimidine. Reaction R05048 (folE), as in step 3 of reaction sequence 1.
(4) 2,5-Diamino-6-(5'-triphosphoryl-3',4'-trihydroxy-2'-oxopentyl)-amino-4-oxopyrimidine => 7,8-Dihydroneopterin 3'-triphosphate. Reaction R04639 (folE), as in step 4 of reaction sequence 1.
(5) 7,8-Dihydroneopterin 3'-triphosphate => 6-Carboxy-5,6,7,8-tetrahydropterin. 7,8-Dihydroneopterin 3'-triphosphate + H2O <=> 6-Carboxy-5,6,7,8-tetrahydropterin + Acetaldehyde + Triphosphate (R09959, EC 4.1.2.50). Catalysed by 6-pyruvoyltetrahydropterin/6-carboxytetrahydropterin synthase: D7S_00549.
(6) 6-Carboxy-5,6,7,8-tetrahydropterin => 7-Carboxy-7-carbaguanine. 6-Carboxy-5,6,7,8-tetrahydropterin <=> 7-Carboxy-7-carbaguanine + Ammonia (R10002, EC 4.3.99.3). Catalysed by 7-carboxy-7-deazaguanine synthase: D7S_00550.
(7) 7-Carboxy-7-carbaguanine => 7-Cyano-7-carbaguanine. 2 ATP + Ammonia + 7-Carboxy-7-carbaguanine <=> 2 AMP + 2 Diphosphate + 7-Cyano-7-carbaguanine (R09978, EC 6.3.4.20). Catalysed by 7-cyano-7-deazaguanine synthase: D7S_01497.
(8) 7-Cyano-7-carbaguanine => 7-Aminomethyl-7-carbaguanine. 7-Aminomethyl-7-carbaguanine + 2 NADP+ <=> 7-Cyano-7-carbaguanine + 2 NADPH + 2 H+ (R07605, EC 1.7.1.13). Catalysed by 7-cyano-7-deazaguanine reductase: queF (D7S_00126).

[Reaction sequence 3]
(1) GTP => (8S)-3',8-Cyclo-7,8-dihydroguanosine 5'-triphosphate. GTP + S-Adenosyl-L-methionine + Reduced acceptor <=> (8S)-3',8-Cyclo-7,8-dihydroguanosine 5'-triphosphate + 5'-Deoxyadenosine + L-Methionine + Acceptor (R09394, EC 4.1.99.22). Catalysed by GTP 3',8-cyclase: moaA (D7S_00003).
(2) (8S)-3',8-Cyclo-7,8-dihydroguanosine 5'-triphosphate => Precursor Z. (8S)-3',8-Cyclo-7,8-dihydroguanosine 5'-triphosphate + H2O <=> Precursor Z + Diphosphate (R11372, EC 4.6.1.17). Catalysed by cyclic pyranopterin monophosphate synthase: moaC (D7S_00004).
(3) Precursor Z => Molybdopterin. Precursor Z + 2 Thiocarboxy-[sulfur-carrier protein] <=> Molybdopterin + 2 Sulfur-carrier protein (R09395, EC 2.8.1.12). Catalysed by molybdopterin synthase catalytic subunit: moaE (D7S_00006).
(4) Molybdopterin => Adenylated molybdopterin. ATP + Molybdopterin <=> Diphosphate + Adenylated molybdopterin (R09726, EC 2.7.7.75). Catalysed by molybdopterin adenylyltransferase: mogA (D7S_00916).
(5) Adenylated molybdopterin => Molybdoenzyme molybdenum cofactor. Adenylated molybdopterin + Molybdate <=> Molybdoenzyme molybdenum cofactor + AMP + H2O (R09735, EC 2.10.1.1). Catalysed by molybdopterin molybdotransferase: D7S_02219.

[Further reactions]
GTP => 2,5-Diamino-6-(5-phospho-D-ribosylamino)pyrimidin-4(3H)-one. GTP + 4 H2O <=> Formate + 2,5-Diamino-6-(5-phospho-D-ribosylamino)pyrimidin-4(3H)-one + 2 Orthophosphate (R00425, EC 3.5.4.25). Catalysed by GTP cyclohydrolase II: D7S_02205.
7,8-Dihydroneopterin 3'-triphosphate => 6-Pyruvoyltetrahydropterin. 7,8-Dihydroneopterin 3'-triphosphate <=> 6-Pyruvoyltetrahydropterin + Triphosphate (R04286, EC 4.2.3.12). Catalysed by 6-pyruvoyltetrahydropterin/6-carboxytetrahydropterin synthase: D7S_00549.
7,8-Dihydroneopterin => 7,8-Dihydroxanthopterin. 7,8-Dihydroneopterin + Oxygen <=> 7,8-Dihydroxanthopterin + Formate + Glycolaldehyde (R11037, EC 1.13.11.81). Catalysed by 7,8-dihydroneopterin aldolase/epimerase/oxygenase: D7S_01912.
7,8-Dihydroneopterin <=> 7,8-Dihydromonapterin (R11073, EC 5.1.99.8). Catalysed by 7,8-dihydroneopterin aldolase/epimerase/oxygenase: D7S_01912.
Dihydrofolate <=> Folate. Dihydrofolate + NAD+ <=> Folate + NADH + H+ (R02235, EC 1.5.1.3). Catalysed by dihydrofolate reductase: D7S_01169.
Folate => Tetrahydrofolate. Tetrahydrofolate + 2 NAD+ <=> Folate + 2 NADH + 2 H+ (R00937, EC 1.5.1.3). Catalysed by dihydrofolate reductase: D7S_01169.
Tetrahydrofolate <=> THF-L-glutamate. ATP + Tetrahydrofolate + L-Glutamate <=> ADP + Orthophosphate + THF-L-glutamate (R00942, EC 6.3.2.17). Catalysed by dihydrofolate synthase / folylpolyglutamate synthase: D7S_02353.
Folate => Tetrahydrofolate. Tetrahydrofolate + 2 NADP+ <=> Folate + 2 NADPH + 2 H+ (R00940, EC 1.5.1.3). Catalysed by dihydrofolate reductase: D7S_01169.
Dihydrofolate <=> Folate. Dihydrofolate + NADP+ <=> Folate + NADPH + H+ (R02236, EC 1.5.1.3). Catalysed by dihydrofolate reductase: D7S_01169.
7,8-Dihydrobiopterin => Tetrahydrobiopterin. Tetrahydrobiopterin + NADP+ <=> 7,8-Dihydrobiopterin + NADPH + H+ (R11765, EC 1.5.1.3). Catalysed by dihydrofolate reductase: D7S_01169.
Molybdoenzyme molybdenum cofactor => Guanylyl molybdenum cofactor. Molybdoenzyme molybdenum cofactor + GTP <=> Guanylyl molybdenum cofactor + Diphosphate (R11581, EC 2.7.7.77). Catalysed by molybdenum cofactor guanylyltransferase: D7S_01594.
Chorismate => 4-Amino-4-deoxychorismate. Chorismate + L-Glutamine <=> 4-Amino-4-deoxychorismate + L-Glutamate (R01716, EC 2.6.1.85). Catalysed by para-aminobenzoate synthetase component II: D7S_02329; para-aminobenzoate synthetase component I: D7S_02328.
4-Amino-4-deoxychorismate => 4-Aminobenzoate. 4-Amino-4-deoxychorismate <=> 4-Aminobenzoate + Pyruvate (R05553, EC 4.1.3.38). Catalysed by 4-amino-4-deoxychorismate lyase: D7S_02327.
THF-polyglutamate <=> THF-polyglutamate. ATP + THF-polyglutamate(n) + L-Glutamate <=> ADP + Orthophosphate + THF-polyglutamate(n+1) (R04241, EC 6.3.2.17). Catalysed by dihydrofolate synthase / folylpolyglutamate synthase: D7S_02353.

The pathway described above: Folate biosynthesis - Aggregatibacter actinomycetemcomitans D7S-1
KEGG pathway aan00790
Class: Metabolism > Metabolism of cofactors and vitamins

[Modules complete in this genome]
Tetrahydrofolate biosynthesis, GTP => THF (M00126)
Molybdenum cofactor biosynthesis, GTP => molybdenum cofactor (M00880)
PreQ1 biosynthesis, GTP => 7-Aminomethyl-7-deazaguanine (M00988)
